Pathway: O-Antigen nucleotide sugar biosynthesis - Escherichia coli B C3029
KEGG pathway ecob00541
Organism: Escherichia coli B C3029 (Prokaryotes > Bacteria > Enterobacteria > Escherichia)
Genes are placed on KEGG's reference pathway by orthology. The organism may not use every step.
Class: Metabolism > Glycan biosynthesis and metabolism

The O-antigen is a repetitive glycan polymer with a repeat unit of two to six sugar residues, and comprises the outermost and immunogenic domain of the lipopolysaccharide (map00540). Most of the sugar residues are derived from nucleotide sugars and the genes for their biosynthesis seem to be well conserved among Gram-negative bacterial species. They include UDP-sugars synthesized from Glc-1P via UDP-Glc or from GlcNAc-1P via UDP-GlcNAc, GDP-sugars synthesized from Fru-6P via GDP-Man, and dTDP-sugars and CDP-sugars synthesized from Glc-1P via dTDP-Glc and CDP-Glc, respectively. CMP-sugars are also synthesized from UDP-GlcNAc. The O-antigen nucleotide sugar biosynthesis genes often form gene clusters with glycosyltransferase genes and other processing genes such as for translocation and polymerization.

Und-P-alpha-L-Ara4N biosynthesis, UDP-Glc => UDP-L-Ara4FN => Und-P-alpha-L-Ara4N (module M00761, complete in this genome):
Step 1: UDP-glucose => UDP-glucuronate. UDP-glucose + H2O + 2 NAD+ <=> UDP-glucuronate + 2 NADH + 2 H+ (R00286, EC 1.1.1.22). Catalysed by UDPglucose 6-dehydrogenase: C3029_14295.
Step 2: UDP-glucuronate => UDP-L-Ara4O. UDP-glucuronate + NAD+ <=> UDP-L-Ara4O + CO2 + NADH + H+ (R07658, EC 1.1.1.305). Catalysed by UDP-4-amino-4-deoxy-L-arabinose formyltransferase / UDP-glucuronic acid dehydrogenase (UDP-4-keto-hexauronic acid decarboxylating): C3029_15460.
Step 3: UDP-L-Ara4O => UDP-L-Ara4N. UDP-L-Ara4O + L-Glutamate <=> UDP-L-Ara4N + 2-Oxoglutarate (R07659, EC 2.6.1.87). Catalysed by UDP-4-amino-4-deoxy-L-arabinose-oxoglutarate aminotransferase: C3029_15450.
Step 4: UDP-L-Ara4N => UDP-L-Ara4FN. 10-Formyltetrahydrofolate + UDP-L-Ara4N <=> Tetrahydrofolate + UDP-L-Ara4FN (R07660, EC 2.1.2.13). Catalysed by UDP-4-amino-4-deoxy-L-arabinose formyltransferase / UDP-glucuronic acid dehydrogenase (UDP-4-keto-hexauronic acid decarboxylating): C3029_15460.
Step 5: UDP-L-Ara4FN => Undecaprenyl phosphate alpha-L-Ara4FN. UDP-L-Ara4FN + di-trans,poly-cis-Undecaprenyl phosphate <=> Undecaprenyl phosphate alpha-L-Ara4FN + UDP (R07661, EC 2.4.2.53). Catalysed by undecaprenyl-phosphate 4-deoxy-4-formamido-L-arabinose transferase: C3029_15455.
Step 6: Undecaprenyl phosphate alpha-L-Ara4FN => Undecaprenyl phosphate alpha-L-Ara4N. Undecaprenyl phosphate alpha-L-Ara4FN + H2O <=> Undecaprenyl phosphate alpha-L-Ara4N + Formate (R07662, EC 3.5.1.-). Catalysed by undecaprenyl phosphate-alpha-L-ara4FN deformylase: C3029_15465.

ADP-LDmanHep biosynthesis, sedoheptulose-7P => ADP-LDmanHep (module M00064, complete in this genome):
Step 1: Sedoheptulose 7-phosphate <=> D-glycero-beta-D-manno-Heptose 7-phosphate (R05645, EC 5.3.1.28). Catalysed by D-sedoheptulose 7-phosphate isomerase: gmhA (C3029_04890).
Step 2: D-glycero-beta-D-manno-Heptose 7-phosphate => D-glycero-beta-D-manno-Heptose 1,7-bisphosphate. ATP + D-glycero-beta-D-manno-Heptose 7-phosphate <=> ADP + D-glycero-beta-D-manno-Heptose 1,7-bisphosphate (R05646, EC 2.7.1.167). Catalysed by D-beta-D-heptose 7-phosphate kinase / D-beta-D-heptose 1-phosphate adenosyltransferase: C3029_19260.
Step 3: D-glycero-beta-D-manno-Heptose 1,7-bisphosphate => D-glycero-beta-D-manno-Heptose 1-phosphate. D-glycero-beta-D-manno-Heptose 1,7-bisphosphate + H2O <=> D-glycero-beta-D-manno-Heptose 1-phosphate + Orthophosphate (R05647, EC 3.1.3.82). Catalysed by D-glycero-D-manno-heptose 1,7-bisphosphate phosphatase: C3029_04775.
Step 4: D-glycero-beta-D-manno-Heptose 1-phosphate => ADP-D-glycero-beta-D-manno-heptose. ATP + D-glycero-beta-D-manno-Heptose 1-phosphate <=> Diphosphate + ADP-D-glycero-beta-D-manno-heptose (R05644, EC 2.7.7.70). Catalysed by D-beta-D-heptose 7-phosphate kinase / D-beta-D-heptose 1-phosphate adenosyltransferase: C3029_19260.
Step 5: ADP-D-glycero-beta-D-manno-heptose <=> ADP-L-glycero-beta-D-manno-heptose (R05176, EC 5.1.3.20). Catalysed by ADP-L-glycero-D-manno-heptose 6-epimerase: rfaD (C3029_22225).

CMP-KDO biosynthesis, ribulose-5P => CMP-KDO (module M00063, complete in this genome):
Step 1: D-Ribulose 5-phosphate <=> D-Arabinose 5-phosphate. D-Arabinose 5-phosphate <=> D-Ribulose 5-phosphate (R01530, EC 5.3.1.13). Catalysed by arabinose-5-phosphate isomerase: C3029_19995.
Step 2: D-Arabinose 5-phosphate => 3-Deoxy-D-manno-octulosonate 8-phosphate. 3-Deoxy-D-manno-octulosonate 8-phosphate + Orthophosphate <=> Phosphoenolpyruvate + D-Arabinose 5-phosphate + H2O (R03254, EC 2.5.1.55). Catalysed by 2-dehydro-3-deoxyphosphooctonate aldolase (KDO 8-P synthase): C3029_10465.
Step 3: 3-Deoxy-D-manno-octulosonate 8-phosphate => 3-Deoxy-D-manno-octulosonate. 3-Deoxy-D-manno-octulosonate 8-phosphate + H2O <=> 3-Deoxy-D-manno-octulosonate + Orthophosphate (R03350, EC 3.1.3.45). Catalysed by 3-deoxy-D-manno-octulosonate 8-phosphate phosphatase (KDO 8-P phosphatase): C3029_20000.
Step 4: 3-Deoxy-D-manno-octulosonate => CMP-3-deoxy-D-manno-octulosonate. CTP + 3-Deoxy-D-manno-octulosonate <=> Diphosphate + CMP-3-deoxy-D-manno-octulosonate (R03351, EC 2.7.7.38). Catalysed by 3-deoxy-manno-octulosonate cytidylyltransferase (CMP-KDO synthetase): C3029_09000.

dTDP-L-Rha biosynthesis, Glc-1P => dTDP-L-Rha (module M00793, complete in this genome):
Step 1: D-Glucose 1-phosphate => dTDP-glucose. dTTP + D-Glucose 1-phosphate <=> Diphosphate + dTDP-glucose (R02328, EC 2.7.7.24). Catalysed by glucose-1-phosphate thymidylyltransferase: C3029_00445, C3029_14365.
Step 2: dTDP-glucose => dTDP-4-oxo-6-deoxy-D-glucose. dTDP-glucose <=> dTDP-4-oxo-6-deoxy-D-glucose + H2O (R06513, EC 4.2.1.46). Catalysed by dTDP-glucose 4,6-dehydratase: C3029_00440, C3029_14375.
Step 3: dTDP-4-oxo-6-deoxy-D-glucose <=> dTDP-4-dehydro-beta-L-rhamnose (R06514, EC 5.1.3.13). Catalysed by dTDP-4-dehydrorhamnose 3,5-epimerase: C3029_14360.
Step 4: dTDP-4-dehydro-beta-L-rhamnose => dTDP-L-rhamnose. dTDP-L-rhamnose + NADP+ <=> dTDP-4-dehydro-beta-L-rhamnose + NADPH + H+ (R02777, EC 1.1.1.133). Catalysed by dTDP-4-dehydrorhamnose reductase: C3029_14370.

dTDP-D-Fuc4NAc biosynthesis, Glc-1P => dTDP-D-Fuc4NAc (module M01025, complete in this genome):
Step 1: D-Glucose 1-phosphate => dTDP-glucose. Reaction R02328 (C3029_00445, C3029_14365), as in step 1 of module M00793.
Step 2: dTDP-glucose => dTDP-4-oxo-6-deoxy-D-glucose. Reaction R06513 (C3029_00440, C3029_14375), as in step 2 of module M00793.
Step 3: dTDP-4-oxo-6-deoxy-D-glucose => dTDP-4-amino-4,6-dideoxy-D-galactose. dTDP-4-amino-4,6-dideoxy-D-galactose + 2-Oxoglutarate <=> dTDP-4-oxo-6-deoxy-D-glucose + L-Glutamate (R04438, EC 2.6.1.59). Catalysed by dTDP-4-amino-4,6-dideoxygalactose transaminase: C3029_00455.
Step 4: dTDP-4-amino-4,6-dideoxy-D-galactose => dTDP-4-acetamido-4,6-dideoxy-alpha-D-galactose. Acetyl-CoA + dTDP-4-amino-4,6-dideoxy-D-galactose <=> CoA + dTDP-4-acetamido-4,6-dideoxy-alpha-D-galactose (R10142, EC 2.3.1.210). Catalysed by dTDP-4-amino-4,6-dideoxy-D-galactose acyltransferase: C3029_00450.

dTDP-Qui4NAc biosynthesis, Glc-1P => dTDP-Qui4NAc (module M01026, complete in this genome):
Step 1: D-Glucose 1-phosphate => dTDP-glucose. Reaction R02328 (C3029_00445, C3029_14365), as in step 1 of module M00793.
Step 2: dTDP-glucose => dTDP-4-oxo-6-deoxy-D-glucose. Reaction R06513 (C3029_00440, C3029_14375), as in step 2 of module M00793.
Step 3: dTDP-4-oxo-6-deoxy-D-glucose => dTDP-4-amino-4,6-dideoxy-D-glucose. dTDP-4-amino-4,6-dideoxy-D-glucose + 2-Oxoglutarate <=> dTDP-4-oxo-6-deoxy-D-glucose + L-Glutamate (R02773, EC 2.6.1.33). Catalysed by dTDP-4-amino-4,6-dideoxy-D-glucose transaminase: C3029_14350.
Step 4: dTDP-4-amino-4,6-dideoxy-D-glucose => dTDP-4-acetamido-4,6-dideoxy-D-glucose. Acetyl-CoA + dTDP-4-amino-4,6-dideoxy-D-glucose <=> CoA + dTDP-4-acetamido-4,6-dideoxy-D-glucose (R10174, EC 2.3.1.209). Catalysed by dTDP-4-amino-4,6-dideoxy-D-glucose acyltransferase: C3029_14345.

GDP-L-Fuc biosynthesis, GDP-Man => GDP-L-Fuc (module M01016, complete in this genome):
Step 1: GDP-mannose => GDP-4-dehydro-6-deoxy-D-mannose. GDP-mannose <=> GDP-4-dehydro-6-deoxy-D-mannose + H2O (R00888, EC 4.2.1.47). Catalysed by GDPmannose 4,6-dehydratase: C3029_14435.
Step 2: GDP-4-dehydro-6-deoxy-D-mannose => GDP-L-fucose. GDP-L-fucose + NADP+ <=> GDP-4-dehydro-6-deoxy-D-mannose + NADPH + H+ (R05692, EC 1.1.1.271). Catalysed by GDP-L-fucose synthase: C3029_14430.

UDP-ManNAcA biosynthesis, UDP-GlcNAc => UDP-ManNAcA (module M01014, complete in this genome):
Step 1: UDP-N-acetyl-alpha-D-glucosamine <=> UDP-N-acetyl-D-mannosamine (R00420, EC 5.1.3.14). Catalysed by UDP-N-acetylglucosamine 2-epimerase (non-hydrolysing): C3029_00430.
Step 2: UDP-N-acetyl-D-mannosamine => UDP-N-acetyl-D-mannosaminouronate. UDP-N-acetyl-D-mannosamine + 2 NAD+ + H2O <=> UDP-N-acetyl-D-mannosaminouronate + 2 NADH + 2 H+ (R03317, EC 1.1.1.336). Catalysed by UDP-N-acetyl-D-mannosaminuronic acid dehydrogenase: wecC (C3029_00435).

GDP-DDmanHep biosynthesis, sedoheptulose-7P => GDP-DDmanHep (module M01028, partly present):
Step 1: Sedoheptulose 7-phosphate <=> D-glycero-alpha-D-manno-Heptose 7-phosphate (R09769, EC 5.3.1.28). Catalysed by D-sedoheptulose 7-phosphate isomerase: gmhA.
Step 2: D-glycero-alpha-D-manno-Heptose 7-phosphate => D-glycero-alpha-D-manno-Heptose 1,7-bisphosphate. Reaction R09770. No gene is listed for this step.
Step 3: D-glycero-alpha-D-manno-Heptose 1,7-bisphosphate => D-glycero-alpha-D-manno-Heptose 1-phosphate. D-glycero-alpha-D-manno-Heptose 1,7-bisphosphate + H2O <=> D-glycero-alpha-D-manno-Heptose 1-phosphate + Orthophosphate (R09771, EC 3.1.3.83). Catalysed by D-glycero-D-manno-heptose 1,7-bisphosphate phosphatase: C3029_04775.
Step 4: D-glycero-alpha-D-manno-Heptose 1-phosphate => GDP-D-glycero-alpha-D-manno-heptose. Reaction R09772. No gene is listed for this step.

Further reactions:
  N-Acetyl-D-mannosamine => N-Acetyl-D-mannosamine 6-phosphate. ATP + N-Acetyl-D-mannosamine <=> ADP + N-Acetyl-D-mannosamine 6-phosphate (R02705, EC 2.7.1.60). Catalysed by N-acylmannosamine kinase: C3029_20095.
  D-Mannose 1-phosphate <=> GDP-mannose. GTP + D-Mannose 1-phosphate <=> Diphosphate + GDP-mannose (R00885, EC 2.7.7.13). Catalysed by mannose-1-phosphate guanylyltransferase: C3029_14310, cpsB (C3029_14415).
  N-Acetylneuraminate => N-Acetyl-D-mannosamine. N-Acetylneuraminate <=> N-Acetyl-D-mannosamine + Pyruvate (R01811, EC 4.1.3.3). Catalysed by N-acetylneuraminate lyase: C3029_20110.
  D-Glucose 1-phosphate <=> UDP-glucose. UTP + D-Glucose 1-phosphate <=> Diphosphate + UDP-glucose (R00289, EC 2.7.7.9). Catalysed by UTP--glucose-1-phosphate uridylyltransferase: C3029_10590, C3029_14380.
  N-Acetyl-alpha-D-glucosamine 1-phosphate => UDP-N-acetyl-alpha-D-glucosamine. UTP + N-Acetyl-alpha-D-glucosamine 1-phosphate <=> Diphosphate + UDP-N-acetyl-alpha-D-glucosamine (R00416, EC 2.7.7.23). Catalysed by bifunctional UDP-N-acetylglucosamine pyrophosphorylase / glucosamine-1-phosphate N-acetyltransferase: glmU (C3029_00145).

Compounds on the reference map, across all species:
UDP-glucose; UDP-N-acetyl-alpha-D-glucosamine; UDP-alpha-D-galactose; D-Fructose 6-phosphate; GDP-mannose; D-Glucose 1-phosphate; CMP-N-acetylneuraminate; UDP-glucuronate; UDP-N-acetyl-D-galactosamine; N-Acetylneuraminate; D-Mannose 6-phosphate; GDP-L-fucose; CDP-glucose; UDP-D-galacturonate; D-Mannose 1-phosphate; N-Acetyl-D-mannosamine; dTDP-4-dehydro-beta-L-rhamnose; dTDP-glucose; UDP-N-acetyl-D-mannosamine; CDP-4-dehydro-6-deoxy-D-glucose; GDP-4-dehydro-6-deoxy-D-mannose; CDP-abequose; UDP-L-iduronate; GDP-6-deoxy-D-talose; GDP-6-deoxy-D-mannose; dTDP-6-deoxy-beta-L-talose; dTDP-L-rhamnose; CDP-3,6-dideoxy-D-glucose; CDP-3,6-dideoxy-D-mannose; UDP-alpha-D-galactofuranose; dTDP-4-amino-4,6-dideoxy-D-glucose; CDP-4-dehydro-3,6-dideoxy-D-glucose; dTDP-4-amino-4,6-dideoxy-D-galactose; N-Acetyl-alpha-D-glucosamine 1-phosphate; UDP-N-acetyl-2-amino-2-deoxy-D-glucuronate; UDP-2-acetamido-4-dehydro-2,6-dideoxyglucose; UDP-2-acetamido-4-amino-2,4,6-trideoxy-alpha-D-glucose; dTDP-4-acetamido-4,6-dideoxy-D-glucose; UDP-N-acetyl-D-mannosaminouronate; dTDP-D-fucose; dTDP-4-oxo-6-deoxy-D-glucose; dTDP-3-oxo-6-deoxy-D-glucose; dTDP-3-amino-3,6-dideoxy-D-glucose; UDP-N-acetyl-D-galactosaminuronic acid; CDP-4-dehydro-3,6-dideoxy-D-glucose epimer; CDP-ascarylose; UDP-2,3-diacetamido-2,3-dideoxy-alpha-D-glucuronate; UDP-2,3-diacetamido-2,3-dideoxy-alpha-D-mannuronate; UDP-2-acetamido-2,6-dideoxy-beta-L-arabino-hexos-4-ulose; dTDP-3-amino-3,6-dideoxy-alpha-D-galactopyranose; dTDP-3-dehydro-6-deoxy-alpha-D-galactopyranose; UDP-4-amino-4,6-dideoxy-N-acetyl-beta-L-altrosamine; UDP-2,4-bis(acetamido)-2,4,6-trideoxy-beta-L-altropyranose; 2,4-Bis(acetamido)-2,4,6-trideoxy-beta-L-altropyranose; Pseudaminic acid; CMP-pseudaminic acid; dTDP-3-acetamido-3,6-dideoxy-alpha-D-galactopyranose; UDP-2-acetamido-3-amino-2,3-dideoxy-alpha-D-glucuronate; UDP-2-acetamido-2-deoxy-alpha-D-ribo-hex-3-uluronate; dTDP-4-acetamido-4,6-dideoxy-alpha-D-galactose; GDP-4-dehydro-3,6-dideoxy-alpha-D-mannose; GDP-beta-L-colitose; GDP-4-amino-4,6-dideoxy-alpha-D-mannose; GDP-4-acetamido-4,6-dideoxy-alpha-D-mannose; dTDP-alpha-D-fucofuranose; UDP-2-acetamido-2,6-dideoxy-beta-L-talose; UDP-2-acetamido-2,6-dideoxy-beta-L-lyxo-4-hexulose; UDP-N-acetyl-beta-L-fucosamine; UDP-2-acetamido-2-deoxy-alpha-D-galacturonamide; UDP-2,3-dideoxy-2-acetamido-3-acetamidino-alpha-D-mannuronic acid; UDP-2-acetamido-4-(D-alanylamino)-2,4,6-trideoxy-alpha-D-glucopyranose; UDP-2-acetamido-4-(D-alanylamino)-2,4,6-trideoxy-alpha-D-mannopyranose; 2-Acetamido-4-(D-alanylamino)-2,4,6-trideoxy-D-mannopyranose; 5-N-Acetyl-7-N-(D-alanyl)-legionaminic acid; CMP-5-N-acetyl-7-N-(D-alanyl)-legionaminic acid; UDP-2,4-diacetamido-2,4,6-trideoxy-beta-L-idose; UDP-2,4-diacetamido-2,4,6-trideoxy-beta-L-gulose; 2,4-Diacetamido-2,4,6-trideoxy-beta-L-gulose; 5,7-Diacetamido-3,5,7,9-tetradeoxy-L-glycero-D-galacto-non-2-ulosonic acid; CMP-5,7-diacetamido-3,5,7,9-tetradeoxy-L-glycero-D-galacto-non-2-ulosonic acid; dTDP-3-acetamido-3,6-dideoxy-alpha-D-glucose; UDP-2-acetamido-2,6-dideoxy-beta-L-mannose; UDP-2-acetamido-2,6-dideoxy-beta-L-glucose; UDP-2-acetamido-2,6-dideoxy-alpha-D-galactose; UDP-2-acetamido-2,6-dideoxy-alpha-D-glucose; UDP-2,6-dideoxy-2-acetamidino-beta-L-galactose; UDP-4-amino-4,6-dideoxy-N-acetyl-beta-L-idosamine; GDP-N-formyl-alpha-D-perosamine; UDP-2-acetamido-4-amino-2,4,6-trideoxy-D-galactose; UDP-2-acetamido-2-deoxy-L-altruronic acid

Modules complete in this genome:
  CMP-KDO biosynthesis, ribulose-5P => CMP-KDO (M00063)
  ADP-LDmanHep biosynthesis, sedoheptulose-7P => ADP-LDmanHep (M00064)
  Und-P-alpha-L-Ara4N biosynthesis, UDP-Glc => UDP-L-Ara4FN => Und-P-alpha-L-Ara4N (M00761)
  dTDP-L-Rha biosynthesis, Glc-1P => dTDP-L-Rha (M00793)
  GDP-L-Fuc biosynthesis, GDP-Man => GDP-L-Fuc (M01016)
  UDP-ManNAcA biosynthesis, UDP-GlcNAc => UDP-ManNAcA (M01014)
  dTDP-D-Fuc4NAc biosynthesis, Glc-1P => dTDP-D-Fuc4NAc (M01025)
  dTDP-Qui4NAc biosynthesis, Glc-1P => dTDP-Qui4NAc (M01026)

Related pathways:
  Amino sugar and nucleotide sugar metabolism
